One subsystem of KBase model GCF_000224005.2, a genome-scale metabolic model of Marichromatium purpuratum 984: 19 reactions and 17 genes.
The model file names no subsystems; reactions are grouped by the subsystem or pathway that their identifiers have in BiGG, VMH, KEGG or MetaCyc, so a group may be only a fragment of its pathway.

1. ATP:shikimate 3-phosphotransferase, EC 2.7.1.71
   ATP + Shikimate ⇌ ADP + H+ + 3-phosphoshikimate  (cytosol)
   Genes: MARPU_RS16160

2. Phosphoenolpyruvate:3-phosphoshikimate 5-O-(1-carboxyvinyl)-transferase, EC 2.5.1.19
   Phosphoenolpyruvate + 3-phosphoshikimate ⇌ Phosphate + 5-O--1-Carboxyvinyl-3-phosphoshikimate  (cytosol)
   Genes: MARPU_RS08215

3. 5-O-(1-Carboxyvinyl)-3-phosphoshikimate phosphate-lyase (chorismate-forming), EC 4.2.3.5
   5-O--1-Carboxyvinyl-3-phosphoshikimate → Phosphate + Chorismate  (cytosol)
   Genes: MARPU_RS05040

4. Chorismate pyruvate-lyase (amino-accepting), EC 4.1.3.27
   L-Glutamine + Chorismate → Pyruvate + L-Glutamate + H+ + Anthranilate  (cytosol)
   Genes: MARPU_RS01590 and MARPU_RS01595

5. N-(5-Phospho-D-ribosyl)anthranilate:pyrophosphate phosphoribosyl-transferase, EC 2.4.2.18
   Anthranilate + PRPP → PPi + H+ + N-5-phosphoribosyl-anthranilate  (cytosol)
   Genes: MARPU_RS01600

6. N-(5-Phospho-beta-D-ribosyl)anthranilate ketol-isomerase, EC 5.3.1.24
   N-5-phosphoribosyl-anthranilate ⇌ 1-(2-carboxyphenylamino)-1-deoxyribulose 5-phosphate  (cytosol)
   Genes: MARPU_RS06660

7. 1-(2-Carboxyphenylamino)-1-deoxy-D-ribulose-5-phosphate carboxy-lyase(cyclizing), EC 4.1.1.48
   H+ + 1-(2-carboxyphenylamino)-1-deoxyribulose 5-phosphate → H2O + CO2 + Indoleglycerol phosphate  (cytosol)
   Genes: MARPU_RS01605

8. (1S,2R)-1-C-(indol-3-yl)glycerol 3-phosphate D-glyceraldehyde-3-phosphate-lyase, EC 4.1.2.8, 4.2.1.20
   Indoleglycerol phosphate ⇌ Glyceraldehyde3-phosphate + indol  (cytosol)
   Genes: MARPU_RS06670 and MARPU_RS06665

9. L-serine hydro-lyase (adding indole; L-tryptophan-forming), EC 4.2.1.122, 4.2.1.20
   L-Serine + indol → H2O + L-Tryptophan  (cytosol)
   Genes: MARPU_RS06665 and MARPU_RS06670

10. chorismate pyruvate-lyase (amino-accepting; anthranilate-forming), EC 4.1.3.27
   NH3 + Chorismate → H2O + Pyruvate + H+ + Anthranilate  (cytosol)
   Genes: MARPU_RS01590 and MARPU_RS01595

11. Chorismate pyruvatemutase, EC 5.4.99.5
   Chorismate → Prephenate  (cytosol)

12. Prephenate:NAD+ oxidoreductase(decarboxylating), EC 1.3.1.12
   NAD + Prephenate → NADH + CO2 + p-hydroxyphenylpyruvate  (cytosol)
   Genes: MARPU_RS04610

13. Prephenate:NADP+ oxidoreductase(decarboxylating), EC 1.3.1.13
   NADP + Prephenate → NADPH + CO2 + p-hydroxyphenylpyruvate  (cytosol)
   Genes: MARPU_RS04610

14. prephenate hydro-lyase (decarboxylating; phenylpyruvate-forming), EC 4.2.1.51, 4.2.1.91
   H+ + Prephenate → H2O + CO2 + Phenylpyruvate  (cytosol)
   Genes: MARPU_RS04600

15. L-arogenate:2-oxoglutarate aminotransferase, EC 2.6.1.57, 2.6.1.78
   Oxaloacetate + Pretyrosine ⇌ L-Aspartate + Prephenate  (cytosol)
   Genes: MARPU_RS04605

16. Shikimate:NADP+ 3-oxidoreductase, EC 1.1.1.25, 1.1.1.282
   NADP + Shikimate ⇌ NADPH + H+ + 3-Dehydroshikimate  (cytosol)
   Genes: MARPU_RS15465

17. Phosphoenolpyruvate:D-erythrose-4-phosphate C-(1-carboxyvinyl)transferase (phosphate hydrolysing, 2-carboxy-2-oxoethyl-forming), EC 2.5.1.54, 4.1.2.15
   H2O + Phosphoenolpyruvate + D-Erythrose4-phosphate → Phosphate + DAHP  (cytosol)
   Genes: MARPU_RS15905

18. 2-Dehydro-3-deoxy-D-arabino-heptonate 7-phosphate phosphate-lyase (cyclyzing), EC 4.2.3.4
   DAHP → Phosphate + 5-Dehydroquinate  (cytosol)
   Genes: MARPU_RS16155

19. 3-Dehydroquinate hydro-lyase, EC 4.2.1.10
   5-Dehydroquinate → H2O + 3-Dehydroshikimate  (cytosol)
   Genes: MARPU_RS01095

Genes: MARPU_RS06670, MARPU_RS06665, MARPU_RS16160, MARPU_RS04610, MARPU_RS16155, MARPU_RS01590, MARPU_RS01595, MARPU_RS15465, MARPU_RS04600, MARPU_RS05040, MARPU_RS04605, MARPU_RS06660, MARPU_RS01600, MARPU_RS08215, MARPU_RS01095, MARPU_RS15905, MARPU_RS01605

Subsystem: Phenylalanine, tyrosine and tryptophan biosynthesis